Pentose and glucuronate interconversions in Staphylococcus aureus M1142
Subsystem of AGORA2 Staphylococcus aureus M1142, a genome-scale metabolic model of Staphylococcus aureus M1142, version 2.01. It holds 3 reactions and 3 genes.

1. L-arabinitol:NADP oxidoreductase, EC 1.1.1.21
   L-arabinitol + Nicotinamide adenine dinucleotide phosphate ⇌ L-arabinose + proton + Nicotinamide adenine dinucleotide phosphate - reduced  (cytosol)
   Genes: WW9_RS04930 or WW9_RS10050
   MetaNetX MNXR757

2. L-ribulose-5-phosphate 3-epimerase, EC 5.1.3.22, 5.-.-.-
   L-Ribulose 5-phosphate ⇌ L-Xylulose 5-phosphate  (cytosol)
   Genes: 1169267.3.668_38.peg
   MetaNetX MNXR5347

3. UDPglucoseNAD+ oxidoreductase, EC 1.1.1.22
   Water + 2 Nicotinamide adenine dinucleotide + UDPglucose ⇌ 3 proton + 2 Nicotinamide adenine dinucleotide - reduced + UDP-D-glucuronate  (cytosol)
   MetaNetX MNXR70030

Genes: WW9_RS04930, WW9_RS10050, 1169267.3.668_38.peg